One subsystem of Cecum.out.p_ctg.gfa.seq.fa.len.circular.fa.009 (ParkinsonLab/ChickenGIT_modeling), a genome-scale metabolic model of an organism or community that the file does not name: 4 reactions and 3 genes.

1. 3-aminopropanal:NAD+ oxidoreductase, EC 1.2.1.5
   2 H+ + NADH + beta-Alanine <=> H2O + NAD + 3-Aminopropanal  (cytosol)
   Genes: Cecum_out_p_ctg_gfa_seq_fa_len_circular__186107_184677

2. glutarate-semialdehyde:NAD+ oxidoreductase, EC 1.2.1.20
   H2O + NAD + 5-Oxopentanoate <=> 2 H+ + NADH + Glutarate  (cytosol)
   Genes: Cecum_out_p_ctg_gfa_seq_fa_len_circular__186080_184671

3. 4-aminobutanal:NAD+ 1-oxidoreductase, EC 1.2.1.3, 1.1.1.70
   H2O + NAD + 4-Aminobutanal => 2 H+ + NADH + GABA  (cytosol)
   Genes: Cecum_out_p_ctg_gfa_seq_fa_len_circular__186101_184662

4. 1-pyrroline dehydrogenase, EC 1.2.1.19, 1.5.1.35
   2 H2O + NAD + 1-Pyrroline => 2 H+ + NADH + GABA  (cytosol)
   Genes: Cecum_out_p_ctg_gfa_seq_fa_len_circular__186101_184662

Subsystem: L-lysine degradation X